AGORA2 Streptococcus agalactiae GB00933: Transport, extracellular (part 2 of 3)
Organism: Streptococcus agalactiae GB00933
467 reactions and 135 genes.

- meso-2,6-Diaminoheptanedioate [extracellular space] + ATP [cytosol] + H2O [cytosol] -> meso-2,6-Diaminoheptanedioate [cytosol] + ADP [cytosol] + H+ [cytosol] + phosphate [cytosol]. M-diaminopimelic acid ABC transport, no gene assigned.
- Diclofenac Acyl Glucuronide [extracellular space] + H+ [extracellular space] -> Diclofenac Acyl Glucuronide [cytosol] + H+ [cytosol]. Glucuronate transport in via proton symport Diclofenac Acyl Glucuronide, no gene assigned.
- Diclofenac [cytosol] -> Diclofenac [extracellular space]. beta-glucuronidase reaction product export Diclofenac, no gene assigned.
- Di-N-Desethylamiodarone Glucuronide Conjugate (DDEA_Glc) [extracellular space] + H+ [extracellular space] -> Di-N-Desethylamiodarone Glucuronide Conjugate (DDEA_Glc) [cytosol] + H+ [cytosol]. Glucuronate transport in via proton symport Di-N-Desethylamiodarone Glucuronide Conjugate (DDEA_Glc), no gene assigned.
- Di-N-Desethylamiodarone (DDEA) [cytosol] -> Di-N-Desethylamiodarone (DDEA) [extracellular space]. beta-glucuronidase reaction product export Di-N-Desethylamiodarone (DDEA), no gene assigned.
- Desmethylastemozole Glucuronide [extracellular space] + H+ [extracellular space] -> Desmethylastemozole Glucuronide [cytosol] + H+ [cytosol]. Glucuronate transport in via proton symport Desmethylastemozole Glucuronide, no gene assigned.
- Desmethylastemizole [cytosol] -> Desmethylastemizole [extracellular space]. beta-glucuronidase reaction product export Desmethylastemizole, no gene assigned.
- ATP [cytosol] + Gemcitabine [extracellular space] + H2O [cytosol] -> ADP [cytosol] + Gemcitabine [cytosol] + H+ [cytosol] + phosphate [cytosol]. Gemcitabine (2,2-difluorodeoxycytidine) Purine nucleoside ABC transporter, encoded by 1154955.3.842_25.peg or 1154955.3.843_24.peg or 1154955.3.844_23.peg or 1154955.3.845_22.peg or 1154955.3.851_23.peg.
- 2,2-Difluorodeoxyuridine [cytosol] -> 2,2-Difluorodeoxyuridine [extracellular space]. 2,2-Difluorodeoxyuridine export, encoded by 1154955.3.842_25.peg or 1154955.3.843_24.peg or 1154955.3.844_23.peg or 1154955.3.845_22.peg or 1154955.3.851_23.peg.
- Digoxin 16-Glucuronide [extracellular space] + H+ [extracellular space] -> Digoxin 16-Glucuronide [cytosol] + H+ [cytosol]. Glucuronate transport in via proton symport Digoxin 16-Glucuronide, no gene assigned.
- Digoxin [cytosol] -> Digoxin [extracellular space]. beta-glucuronidase reaction product export Digoxin, no gene assigned.
- Deleobuvir Glucuronide [extracellular space] + H+ [extracellular space] -> Deleobuvir Glucuronide [cytosol] + H+ [cytosol]. Glucuronate transport in via proton symport Deleobuvir Glucuronide, no gene assigned.
- Deleobuvir [cytosol] -> Deleobuvir [extracellular space]. beta-glucuronidase reaction product export Deleobuvir, no gene assigned.
- 5-O-Desmethyl Donepezil [cytosol] -> 5-O-Desmethyl Donepezil [extracellular space]. beta-glucuronidase reaction product export 5-O-Desmethyl Donepezil, no gene assigned.
- 6-O-Desmethyldonepezil [cytosol] -> 6-O-Desmethyldonepezil [extracellular space]. beta-glucuronidase reaction product export 6-O-Desmethyldonepezil, no gene assigned.
- Donepezil Metabolite M11 [extracellular space] + H+ [extracellular space] -> Donepezil Metabolite M11 [cytosol] + H+ [cytosol]. Glucuronate transport in via proton symport Donepezil Metabolite M11, no gene assigned.
- Donepezil Metabolite M12 [extracellular space] + H+ [extracellular space] -> Donepezil Metabolite M12 [cytosol] + H+ [cytosol]. Glucuronate transport in via proton symport Donepezil Metabolite M12, no gene assigned.
- Donepezil Metabolite M13 [extracellular space] + H+ [extracellular space] -> Donepezil Metabolite M13 [cytosol] + H+ [cytosol]. Glucuronate transport in via proton symport Donepezil Metabolite M13, no gene assigned.
- Donepezil Metabolite M14 [extracellular space] + H+ [extracellular space] -> Donepezil Metabolite M14 [cytosol] + H+ [cytosol]. Glucuronate transport in via proton symport Donepezil Metabolite M14, no gene assigned.
- Donepezil Metabolite M9 [cytosol] -> Donepezil Metabolite M9 [extracellular space]. beta-glucuronidase reaction product export Donepezil Metabolite M9, no gene assigned.
- Etravarine Dihydroxylated Glucuronide [extracellular space] + H+ [extracellular space] -> Etravarine Dihydroxylated Glucuronide [cytosol] + H+ [cytosol]. Glucuronate transport in via proton symport Etravarine Dihydroxylated Glucuronide, no gene assigned.
- Etravarine Dihydroxylated (M4, M5, M6) [cytosol] -> Etravarine Dihydroxylated (M4, M5, M6) [extracellular space]. beta-glucuronidase reaction product export Etravarine Dihydroxylated (M4  M5  M6), no gene assigned.
- Dihydroxyvoriconazole Glucuronide [extracellular space] + H+ [extracellular space] -> Dihydroxyvoriconazole Glucuronide [cytosol] + H+ [cytosol]. Glucuronate transport in via proton symport Dihydroxyvoriconazole Glucuronide, no gene assigned.
- Dihydroxyvoriconazole [cytosol] -> Dihydroxyvoriconazole [extracellular space]. beta-glucuronidase reaction product export Dihydroxyvoriconazole, no gene assigned.
- ATP [cytosol] + 2-deoxy-D-ribose [extracellular space] + H2O [cytosol] -> ADP [cytosol] + 2-deoxy-D-ribose [cytosol] + H+ [cytosol] + phosphate [cytosol]. Deoxyribose transport via ABC system, encoded by SAG0364_RS119640 and SAG0364_RS119645 and SAG0364_RS119655 and SAG0364_RS119650.
- Dextrorphan O-Glucuronide [extracellular space] + H+ [extracellular space] -> Dextrorphan O-Glucuronide [cytosol] + H+ [cytosol]. Glucuronate transport in via proton symport Dextrorphan O-Glucuronide, no gene assigned.
- Dextrorphan [cytosol] -> Dextrorphan [extracellular space]. beta-glucuronidase reaction product export Dextrorphan, no gene assigned.
- H+ [extracellular space] + D-lactate [extracellular space] <-> H+ [cytosol] + D-lactate [cytosol]. D-Lactate Transport via Proton Symport, no gene assigned.
- Efavirenz Glucuronide [extracellular space] + H+ [extracellular space] -> Efavirenz Glucuronide [cytosol] + H+ [cytosol]. Glucuronate transport in via proton symport Efavirenz Glucuronide, no gene assigned.
- Efavirenz [cytosol] -> Efavirenz [extracellular space]. beta-glucuronidase reaction product export Efavirenz, no gene assigned.
- Eltrombopag Glucuronide (M2) [extracellular space] + H+ [extracellular space] -> Eltrombopag Glucuronide (M2) [cytosol] + H+ [cytosol]. Glucuronate transport in via proton symport Eltrombopag Glucuronide (M2), no gene assigned.
- Eltrombopag M3 (Glucuronide Conjugate) [extracellular space] + H+ [extracellular space] -> Eltrombopag M3 (Glucuronide Conjugate) [cytosol] + H+ [cytosol]. Glucuronate transport in via proton symport Eltrombopag M3 (Glucuronide Conjugate), no gene assigned.
- Eltrombopag M4 (Glucuronide Conjugate) [extracellular space] + H+ [extracellular space] -> Eltrombopag M4 (Glucuronide Conjugate) [cytosol] + H+ [cytosol]. Glucuronate transport in via proton symport Eltrombopag M4 (Glucuronide Conjugate), no gene assigned.
- Eltrombopag [cytosol] -> Eltrombopag [extracellular space]. beta-glucuronidase reaction product export Eltrombopag, no gene assigned.
- Estradiol c [cytosol] -> Estradiol c [extracellular space]. beta-glucuronidase reaction product export estradiol, no gene assigned.
- Estriol c [cytosol] -> Estriol c [extracellular space]. beta-glucuronidase reaction product export estriol, no gene assigned.
- Estrone cytosol [cytosol] -> Estrone cytosol [extracellular space]. beta-glucuronidase reaction product export estrone, no gene assigned.
- Ethanol [extracellular space] + H+ [extracellular space] <-> Ethanol [cytosol] + H+ [cytosol]. ethanol reversible transport via proton symport, no gene assigned.
- Ezetimibe Glucuronide [extracellular space] + H+ [extracellular space] -> Ezetimibe Glucuronide [cytosol] + H+ [cytosol]. Glucuronate transport in via proton symport Ezetimibe Glucuronide, no gene assigned.
- Ezetimibe [cytosol] -> Ezetimibe [extracellular space]. beta-glucuronidase reaction product export Ezetimibe, no gene assigned.
- ATP [cytosol] + Fe2+ [extracellular space] + H2O [cytosol] -> ADP [cytosol] + Fe2+ [cytosol] + H+ [cytosol] + phosphate [cytosol]. iron (II) transport via ABC system, no gene assigned.
- ATP [cytosol] + Fe3+ [extracellular space] + H2O [cytosol] -> ADP [cytosol] + Fe3+ [cytosol] + H+ [cytosol] + phosphate [cytosol]. iron (III) transport via ABC system (EC 3.6.3.30), no gene assigned.
- ATP [cytosol] + Ferrichrome [extracellular space] + H2O [cytosol] -> ADP [cytosol] + Ferrichrome [cytosol] + H+ [cytosol] + phosphate [cytosol]. Ferrichrome transport via ABC module, encoded by (unknown gene and SAG0364_RS116440 and unknown genes and (SAG0364_RS114315 or SAG0364_RS116450) and unknown genes.
- ATP [cytosol] + 2 Citrate [extracellular space] + Fe3+ [extracellular space] + H2O [cytosol] -> ADP [cytosol] + 2 Citrate [cytosol] + Fe3+ [cytosol] + H+ [cytosol] + phosphate [cytosol]. iron (III) dicitrate transport via ABC system, encoded by SAG0364_RS116455.
- Formate [extracellular space] <-> Formate [cytosol]. formate transport via diffusion, no gene assigned.
- D-Fructose [extracellular space] + Phosphoenolpyruvate [cytosol] -> D-Fructose 1-phosphate [cytosol] + Pyruvate [cytosol]. D-fructose transport via PEP:Pyr PTS, encoded by SAG0364_RS113830 and SAG0364_RS114615 and unknown gene and SAG0364_RS114615 and SAG0364_RS114615.
- fluvstatin-glucuronide [extracellular space] + H+ [extracellular space] -> fluvstatin-glucuronide [cytosol] + H+ [cytosol]. Glucuronate transport in via proton symport fluvstatin-glucuronide, no gene assigned.
- des-isopropyl-dihydro-fluvastatin-tetranor-glucuronide [extracellular space] + H+ [extracellular space] -> des-isopropyl-dihydro-fluvastatin-tetranor-glucuronide [cytosol] + H+ [cytosol]. Glucuronate transport in via proton symport des-isopropyl-dihydro-fluvastatin-tetranor-glucuronide, no gene assigned.
- des-isopropyl-dihydro-fluvastatin-tetranor [cytosol] -> des-isopropyl-dihydro-fluvastatin-tetranor [extracellular space]. beta-glucuronidase reaction product export des-isopropyl-dihydro-fluvastatin-tetranor, no gene assigned.
- fluvastatin [cytosol] -> fluvastatin [extracellular space]. beta-glucuronidase reaction product export fluvastatin, no gene assigned.
- galactitol [extracellular space] + Phosphoenolpyruvate [cytosol] -> Galactitol 1-phosphate [cytosol] + Pyruvate [cytosol]. Galactitol transport via PEP:Pyr PTS, encoded by SAG0364_RS113830 and (SAG0364_RS111890 or SAG0364_RS113265 or SAG0364_RS111875) and unknown gene and (SAG0364_RS111895 or SAG0364_RS111870) and SAG0364_RS111880.
- ATP [cytosol] + D-Galactose [extracellular space] + H2O [cytosol] -> ADP [cytosol] + D-Galactose [cytosol] + H+ [cytosol] + phosphate [cytosol]. D-galactose transport via ABC system (EC 3.6.3.17), no gene assigned.
- D-Glucosamine [extracellular space] + Phosphoenolpyruvate [cytosol] -> D-Glucosamine 6-phosphate [cytosol] + Pyruvate [cytosol]. D-glucosamine transport via PEP:Pyr PTS, encoded by SAG0364_RS113830 and unknown gene.
- ATP [cytosol] + gamma-butyrobetaine [extracellular space] + H2O [cytosol] -> ADP [cytosol] + gamma-butyrobetaine [cytosol] + H+ [cytosol] + phosphate [cytosol]. gbbtn[c] ABC transport, encoded by SAG0364_RS113305 and SAG0364_RS113300 and SAG0364_RS113305.
- glucuronide-conjugate of 3-methoxy-acetaminophen [extracellular space] + H+ [extracellular space] -> glucuronide-conjugate of 3-methoxy-acetaminophen [cytosol] + H+ [cytosol]. Glucuronate transport in via proton symport glucuronide-conjugate of 3-methoxy-acetaminophen, no gene assigned.
- D-glucuronate [extracellular space] + H+ [extracellular space] <-> D-glucuronate [cytosol] + H+ [cytosol]. glucuronate transport in via proton symport, no gene assigned.
- ATP [cytosol] + D-glucose [extracellular space] + H2O [cytosol] -> ADP [cytosol] + D-glucose [cytosol] + H+ [cytosol] + phosphate [cytosol]. D-glucose transport via ABC system (EC 3.6.3.17), encoded by (SAG0364_RS111850 and unknown genes or SAG0364_RS112920.
- D-glucose [extracellular space] + Phosphoenolpyruvate [cytosol] -> D-Glucose 6-phosphate [cytosol] + Pyruvate [cytosol]. D-glucose transport via PEP:Pyr PTS, encoded by unknown genes and SAG0364_RS113830 and unknown gene) or (SAG0364_RS112760 and SAG0364_RS112760).
- ATP [cytosol] + L-glutamine [extracellular space] + H2O [cytosol] -> ADP [cytosol] + L-glutamine [cytosol] + H+ [cytosol] + phosphate [cytosol]. L-glutamine transport via ABC system (EC 3.6.3.21), encoded by 1154955.3.27_24.peg.
- Galantamine Glucuronide [extracellular space] + H+ [extracellular space] -> Galantamine Glucuronide [cytosol] + H+ [cytosol]. Glucuronate transport in via proton symport Galantamine Glucuronide, no gene assigned.
- Galantamine [cytosol] -> Galantamine [extracellular space]. beta-glucuronidase reaction product export Galantamine, no gene assigned.
- L-glutamate [extracellular space] + H+ [extracellular space] <-> L-glutamate [cytosol] + H+ [cytosol]. L-glutamate transport via proton symport, reversible, no gene assigned.
- ATP [cytosol] + Glycyl-L-asparagine [extracellular space] + H2O [cytosol] -> ADP [cytosol] + Glycyl-L-asparagine [cytosol] + H+ [cytosol] + phosphate [cytosol]. Glycyl-L-asparagine transport via ABC system, encoded by SAG0364_RS119485 or (SAG0364_RS119980 or SAG0364_RS119495) or (SAG0364_RS119975 or SAG0364_RS119490) or (SAG0364_RS119505 or SAG0364_RS116300).
- ATP [cytosol] + Glycyl-L-aspartate [extracellular space] + H2O [cytosol] -> ADP [cytosol] + Glycyl-L-aspartate [cytosol] + H+ [cytosol] + phosphate [cytosol]. Glycyl-L-aspartate transport via ABC system, encoded by SAG0364_RS119485 or (SAG0364_RS119980 or SAG0364_RS119495) or (SAG0364_RS119490 or SAG0364_RS119975) or (SAG0364_RS119505 or SAG0364_RS116300).
- ATP [cytosol] + glycine betaine [extracellular space] + H2O [cytosol] -> ADP [cytosol] + glycine betaine [cytosol] + H+ [cytosol] + phosphate [cytosol]. Glycine betaine transport via ABC system, encoded by (SAG0364_RS113300 and SAG0364_RS113305 and SAG0364_RS113305) or SAG0364_RS118890 or SAG0364_RS0110315 or SAG0364_RS113300.
- Glycerol 3-phosphate [extracellular space] + H+ [extracellular space] -> Glycerol 3-phosphate [cytosol] + H+ [cytosol]. glycerol-3-phosphate transport in via proton symport irreversible, encoded by WP_000914221.1 or SAG0364_RS120255.
- ATP [cytosol] + Gly-Cys [extracellular space] + H2O [cytosol] -> ADP [cytosol] + Gly-Cys [cytosol] + H+ [cytosol] + phosphate [cytosol]. Gly-Cys ABC transporter, encoded by SAG0364_RS119485 or (SAG0364_RS119495 or SAG0364_RS119980) or (SAG0364_RS119490 or SAG0364_RS119975) or (SAG0364_RS119505 or SAG0364_RS116300).
- Glycerol [cytosol] <-> Glycerol [extracellular space]. Glycerol Transport via Channel, encoded by SAG0364_RS117990 or SAG0364_RS115380.
- ATP [cytosol] + Glycyl-L-glutamine [extracellular space] + H2O [cytosol] -> ADP [cytosol] + Glycyl-L-glutamine [cytosol] + H+ [cytosol] + phosphate [cytosol]. Glycyl-L-glutamine transport via ABC system, encoded by SAG0364_RS119485 or (SAG0364_RS119495 or SAG0364_RS119980) or (SAG0364_RS119975 or SAG0364_RS119490) or (SAG0364_RS119505 or SAG0364_RS116300).
- ATP [cytosol] + Glycyl-L-glutamate [extracellular space] + H2O [cytosol] -> ADP [cytosol] + Glycyl-L-glutamate [cytosol] + H+ [cytosol] + phosphate [cytosol]. Glycyl-L-glutamate transport via ABC system, encoded by SAG0364_RS119485 or (SAG0364_RS119980 or SAG0364_RS119495) or (SAG0364_RS119975 or SAG0364_RS119490) or (SAG0364_RS116300 or SAG0364_RS119505).
- Glycylleucine [extracellular space] + H+ [extracellular space] -> Glycylleucine [cytosol] + H+ [cytosol]. Transport of Glycylleucine by the Apical Pept1 Amino Acid Transporters, encoded by SAG0364_RS119485 or (SAG0364_RS119495 or SAG0364_RS119980) or (SAG0364_RS119975 or SAG0364_RS119490) or (SAG0364_RS116300 or SAG0364_RS119505).
- ATP [cytosol] + Glycyl-L-methionine [extracellular space] + H2O [cytosol] -> ADP [cytosol] + Glycyl-L-methionine [cytosol] + H+ [cytosol] + phosphate [cytosol]. Glycyl-L-methionine transport via ABC system, encoded by SAG0364_RS119485 or (SAG0364_RS119495 or SAG0364_RS119980) or (SAG0364_RS119490 or SAG0364_RS119975) or (SAG0364_RS119505 or SAG0364_RS116300).
- ATP [cytosol] + Glycylphenylalanine [extracellular space] + H2O [cytosol] -> ADP [cytosol] + Glycylphenylalanine [cytosol] + H+ [cytosol] + phosphate [cytosol]. Glycyl-L-phenylalanine transport via ABC system, encoded by SAG0364_RS119485 or (SAG0364_RS119980 or SAG0364_RS119495) or (SAG0364_RS119975 or SAG0364_RS119490) or (SAG0364_RS119505 or SAG0364_RS116300).
- ATP [cytosol] + Glycylproline [extracellular space] + H2O [cytosol] -> ADP [cytosol] + Glycylproline [cytosol] + H+ [cytosol] + phosphate [cytosol]. Glycyl-L-proline transport via ABC system, encoded by SAG0364_RS119485 or (SAG0364_RS119980 or SAG0364_RS119495) or (SAG0364_RS119975 or SAG0364_RS119490) or (SAG0364_RS119505 or SAG0364_RS116300).
- ATP [cytosol] + Glycyl-L-tyrosine [extracellular space] + H2O [cytosol] -> ADP [cytosol] + Glycyl-L-tyrosine [cytosol] + H+ [cytosol] + phosphate [cytosol]. Glycyl-L-tyrosine transport via ABC system, encoded by SAG0364_RS119485 or (SAG0364_RS119495 or SAG0364_RS119980) or (SAG0364_RS119490 or SAG0364_RS119975) or (SAG0364_RS116300 or SAG0364_RS119505).
- Gemfibrozil 1-O-Beta-Glucuronide [extracellular space] + H+ [extracellular space] -> Gemfibrozil 1-O-Beta-Glucuronide [cytosol] + H+ [cytosol]. Glucuronate transport in via proton symport Gemfibrozil 1-O-Beta-Glucuronide, no gene assigned.
- M3 Glucuronide [extracellular space] + H+ [extracellular space] -> M3 Glucuronide [cytosol] + H+ [cytosol]. Glucuronate transport in via proton symport M3 Glucuronide, no gene assigned.
- Gemfibrozil M3 (Benzoic Acid Metabolite) [cytosol] -> Gemfibrozil M3 (Benzoic Acid Metabolite) [extracellular space]. beta-glucuronidase reaction product export Gemfibrozil M3 (Benzoic Acid Metabolite), no gene assigned.
- M2 Glucuronide [extracellular space] + H+ [extracellular space] -> M2 Glucuronide [cytosol] + H+ [cytosol]. Glucuronate transport in via proton symport M2 Glucuronide, no gene assigned.
- Gemfibrozil M2 (Benzyl Alcohol Metabolite) [cytosol] -> Gemfibrozil M2 (Benzyl Alcohol Metabolite) [extracellular space]. beta-glucuronidase reaction product export Gemfibrozil M2 (Benzyl Alcohol Metabolite), no gene assigned.
- M1 Glucuronide [extracellular space] + H+ [extracellular space] -> M1 Glucuronide [cytosol] + H+ [cytosol]. Glucuronate transport in via proton symport M1 Glucuronide, no gene assigned.
- Gemfibrozil M1 (4-Ring Hydroxylated Metabolite) [cytosol] -> Gemfibrozil M1 (4-Ring Hydroxylated Metabolite) [extracellular space]. beta-glucuronidase reaction product export Gemfibrozil M1 (4-Ring Hydroxylated Metabolite), no gene assigned.
- Gemfibrozil [cytosol] -> Gemfibrozil [extracellular space]. beta-glucuronidase reaction product export Gemfibrozil, no gene assigned.
- glucuronide-thiomethyl-acetaminophen conjugate [extracellular space] + H+ [extracellular space] -> glucuronide-thiomethyl-acetaminophen conjugate [cytosol] + H+ [cytosol]. Glucuronate transport in via proton symport glucuronide-thiomethyl-acetaminophen conjugate, no gene assigned.
- H2O [extracellular space] <-> H2O [cytosol]. H2O Transport via Diffusion, no gene assigned.
- ATP [cytosol] + H2O [cytosol] + Protoheme [extracellular space] -> ADP [cytosol] + H+ [cytosol] + Protoheme [cytosol] + phosphate [cytosol]. Heme transport via ABC system (EC 3.6.3.41), no gene assigned.
- L-histidine [cytosol] <-> L-histidine [extracellular space]. Transport of L-Histidine by Y+ Transporter, encoded by 1154955.3.97_16.peg.
- 4-Amino-5-hydroxymethyl-2-methylpyrimidine [extracellular space] + ATP [cytosol] + H2O [cytosol] -> 4-Amino-5-hydroxymethyl-2-methylpyrimidine [cytosol] + ADP [cytosol] + H+ [cytosol] + phosphate [cytosol]. Hydroxymethylpyrimidine transport via ABC, encoded by 1154955.3.1327_26.peg or 1154955.3.1328_29.peg or 1154955.3.1329_28.peg.
- H+ [extracellular space] + Hesperetin 3,7-Diglucuronide [extracellular space] -> H+ [cytosol] + Hesperetin 3,7-Diglucuronide [cytosol]. Glucuronate transport in via proton symport Hesperetin 3 7-Diglucuronide, no gene assigned.
- H+ [extracellular space] + Hesperetin 3-O-Glucuronide 7-Sulfate [extracellular space] -> H+ [cytosol] + Hesperetin 3-O-Glucuronide 7-Sulfate [cytosol]. Glucuronate transport in via proton symport Hesperetin 3-O-Glucuronide 7-Sulfate, no gene assigned.
- Hesperetin 3-O-Sulfate [cytosol] -> Hesperetin 3-O-Sulfate [extracellular space]. beta-glucuronidase reaction product export Hesperetin 3-O-Sulfate, no gene assigned.
- H+ [extracellular space] + Hesperetin 7-O-Glucuronide 3-Sulfate [extracellular space] -> H+ [cytosol] + Hesperetin 7-O-Glucuronide 3-Sulfate [cytosol]. Glucuronate transport in via proton symport Hesperetin 7-O-Glucuronide 3-Sulfate, no gene assigned.
- Hesperetin 7-O-Sulfate [cytosol] -> Hesperetin 7-O-Sulfate [extracellular space]. beta-glucuronidase reaction product export Hesperetin 7-O-Sulfate, no gene assigned.
- Hesperetin [cytosol] -> Hesperetin [extracellular space]. beta-glucuronidase reaction product export Hesperetin, no gene assigned.
- H+ [extracellular space] + ibuprofen acyl glucuronide [extracellular space] -> H+ [cytosol] + ibuprofen acyl glucuronide [cytosol]. Glucuronate transport in via proton symport ibuprofen acyl glucuronide, no gene assigned.
- ibuprofen-S [cytosol] -> ibuprofen-S [extracellular space]. beta-glucuronidase reaction product export ibuprofen-S, no gene assigned.
- ATP [cytosol] + H2O [cytosol] + L-isoleucine [extracellular space] -> ADP [cytosol] + H+ [cytosol] + L-isoleucine [cytosol] + phosphate [cytosol]. L-isoleucine transport via ABC system, encoded by 1154955.3.408_24.peg or 1154955.3.409_25.peg or 1154955.3.410_26.peg or 1154955.3.411_23.peg or 1154955.3.412_22.peg.
- L-isoleucine [extracellular space] <-> L-isoleucine [cytosol]. Transport of L-Isoleucine  via Diffusion, encoded by 1154955.3.1628_29.peg.
- H+ [extracellular space] + L-isoleucine [extracellular space] -> H+ [cytosol] + L-isoleucine [cytosol]. L isoleucine transport in via proton symport, encoded by SAG0364_RS118420 or SAG0364_RS118060.
- L-isoleucine [extracellular space] + Sodium [extracellular space] -> L-isoleucine [cytosol] + Sodium [cytosol]. Transport of L-Isoleucine  via Sodium Symport, encoded by 1154955.3.464_27.peg.
- H+ [extracellular space] + Indomethacin Glucuronide [extracellular space] -> H+ [cytosol] + Indomethacin Glucuronide [cytosol]. Glucuronate transport in via proton symport Indomethacin Glucuronide, no gene assigned.
- Indomethacin [cytosol] -> Indomethacin [extracellular space]. beta-glucuronidase reaction product export Indomethacin, no gene assigned.
- H+ [extracellular space] + Indanyl Glucuronide M1 [extracellular space] -> H+ [cytosol] + Indanyl Glucuronide M1 [cytosol]. Glucuronate transport in via proton symport Indanyl Glucuronide M1, no gene assigned.
- Indinavir [cytosol] -> Indinavir [extracellular space]. beta-glucuronidase reaction product export Indinavir, no gene assigned.
- H+ [extracellular space] + Isosorbide 5-Mononitrate 2-Beta-D-Glucuronide [extracellular space] -> H+ [cytosol] + Isosorbide 5-Mononitrate 2-Beta-D-Glucuronide [cytosol]. Glucuronate transport in via proton symport Isosorbide 5-Mononitrate 2-Beta-D-Glucuronide, no gene assigned.
- Isosorbide 5-Mononitrate [cytosol] -> Isosorbide 5-Mononitrate [extracellular space]. beta-glucuronidase reaction product export Isosorbide 5-Mononitrate, no gene assigned.
- H+ [extracellular space] + Ketoprofen Glucuronide [extracellular space] -> H+ [cytosol] + Ketoprofen Glucuronide [cytosol]. Glucuronate transport in via proton symport Ketoprofen Glucuronide, no gene assigned.
- Ketoprofen (2-(3-Benzoylphenyl)Propionic Acid) [cytosol] -> Ketoprofen (2-(3-Benzoylphenyl)Propionic Acid) [extracellular space]. beta-glucuronidase reaction product export Ketoprofen (2-(3-Benzoylphenyl)Propionic Acid), no gene assigned.
- ATP [cytosol] + H2O [cytosol] + L-leucine [extracellular space] -> ADP [cytosol] + H+ [cytosol] + L-leucine [cytosol] + phosphate [cytosol]. L-leucine transport via ABC system, encoded by 1154955.3.408_24.peg or 1154955.3.409_25.peg or 1154955.3.410_26.peg or 1154955.3.411_23.peg or 1154955.3.412_22.peg.
- H+ [extracellular space] + L-leucine [extracellular space] <-> H+ [cytosol] + L-leucine [cytosol]. L-leucine reversible transport via proton symport, encoded by SAG0364_RS118420 or SAG0364_RS118060.
- L-leucine [extracellular space] + Sodium [extracellular space] -> L-leucine [cytosol] + Sodium [cytosol]. Transport of L-Leucine via Sodium Symport, encoded by 1154955.3.464_27.peg.
- Losartan-E3174/ losartan-M6 [cytosol] -> Losartan-E3174/ losartan-M6 [extracellular space]. beta-glucuronidase reaction product export Losartan-E3174/ losartan-M6, no gene assigned.
- H+ [extracellular space] + Losartan-N1-glucuronide [extracellular space] -> H+ [cytosol] + Losartan-N1-glucuronide [cytosol]. Glucuronate transport in via proton symport Losartan-N1-glucuronide, no gene assigned.
- H+ [extracellular space] + Losartan-M4 (glucuronide derivative) [extracellular space] -> H+ [cytosol] + Losartan-M4 (glucuronide derivative) [cytosol]. Glucuronate transport in via proton symport Losartan-M4 (glucuronide derivative), no gene assigned.
- H+ [extracellular space] + Losartan-N2-glucuronide / Losartan-M7 [extracellular space] -> H+ [cytosol] + Losartan-N2-glucuronide / Losartan-M7 [cytosol]. Glucuronate transport in via proton symport Losartan-N2-glucuronide / Losartan-M7, no gene assigned.
- Losartan [cytosol] -> Losartan [extracellular space]. beta-glucuronidase reaction product export Losartan, no gene assigned.
- H+ [extracellular space] + L-lysine [extracellular space] <-> H+ [cytosol] + L-lysine [cytosol]. L-lysine reversible transport via proton symport, encoded by 1154955.3.151_25.peg.
- H+ [extracellular space] + L-lactate [extracellular space] <-> H+ [cytosol] + L-lactate [cytosol]. L-Lactate Reversible Transport via Proton Symport, no gene assigned.
- ATP [cytosol] + H2O [cytosol] + Maltohexaose [extracellular space] -> ADP [cytosol] + H+ [cytosol] + Maltohexaose [cytosol] + phosphate [cytosol]. maltohexaose transport via ABC system, encoded by SAG0364_RS120280 or SAG0364_RS120285 or SAG0364_RS120275.
- ATP [cytosol] + H2O [cytosol] + maltotriose [extracellular space] -> ADP [cytosol] + H+ [cytosol] + maltotriose [cytosol] + phosphate [cytosol]. Maltotriose transport via ABC system (EC 3.6.3), encoded by SAG0364_RS120285 and SAG0364_RS120275 and SAG0364_RS120280 and unknown gene.
- ATP [cytosol] + H2O [cytosol] + Maltose [extracellular space] -> ADP [cytosol] + H+ [cytosol] + Maltose [cytosol] + phosphate [cytosol]. maltose transport via ABC system (EC 3.6.3.19), encoded by (SAG0364_RS111850 and unknown genes or SAG0364_RS112920 or (SAG0364_RS120285 and SAG0364_RS120275 and SAG0364_RS120280).
- Maltose [extracellular space] + Phosphoenolpyruvate [cytosol] -> Maltose 6-phosphate [cytosol] + Pyruvate [cytosol]. maltose transport via PEP:Pyr PTS, encoded by SAG0364_RS112760 and SAG0364_RS113830 and SAG0364_RS112760 and unknown gene.
- ATP [cytosol] + H2O [cytosol] + mannotriose (beta-1,4) [extracellular space] -> ADP [cytosol] + H+ [cytosol] + mannotriose (beta-1,4) [cytosol] + phosphate [cytosol]. mannotriose transport via ABC transporter, no gene assigned.
- D-Mannose [extracellular space] + Phosphoenolpyruvate [cytosol] -> D-Mannose 6-phosphate [cytosol] + Pyruvate [cytosol]. D-mannose transport via PEP:Pyr PTS, encoded by (SAG0364_RS117445 or SAG0364_RS112810) or (SAG0364_RS117435 and unknown gene and SAG0364_RS117440 and SAG0364_RS117435 and SAG0364_RS113830).
- H+ [extracellular space] + Midazolam-Glucuronide [extracellular space] -> H+ [cytosol] + Midazolam-Glucuronide [cytosol]. Glucuronate transport in via proton symport Midazolam-glucuronide, no gene assigned.
- H+ [extracellular space] + Midazolam Glucuronide [extracellular space] -> H+ [cytosol] + Midazolam Glucuronide [cytosol]. Glucuronate transport in via proton symport Midazolam Glucuronide, no gene assigned.
- Midazolam [cytosol] -> Midazolam [extracellular space]. beta-glucuronidase reaction product export Midazolam, no gene assigned.
- ATP [cytosol] + H2O [cytosol] + L-methionyl-L-alanine [extracellular space] -> ADP [cytosol] + H+ [cytosol] + L-methionyl-L-alanine [cytosol] + phosphate [cytosol]. L-methionyl-L-alanine transport via ABC system, encoded by SAG0364_RS119485 or (SAG0364_RS119495 or SAG0364_RS119980) or (SAG0364_RS119975 or SAG0364_RS119490) or (SAG0364_RS116300 or SAG0364_RS119505).
- ATP [cytosol] + H2O [cytosol] + D-Methionine [extracellular space] -> ADP [cytosol] + H+ [cytosol] + D-Methionine [cytosol] + phosphate [cytosol]. D-methionine transport via ABC system, encoded by (SAG0364_RS114060 or SAG0364_RS118050) and unknown gene and (WP_000735510.1 or SAG0364_RS118035 or SAG0364_RS116260 or SAG0364_RS114055).
- ATP [cytosol] + H2O [cytosol] + L-Methionine Sulfoxide [extracellular space] -> ADP [cytosol] + H+ [cytosol] + L-Methionine Sulfoxide [cytosol] + phosphate [cytosol]. L-methionine S-oxide transport via ABC system, encoded by unknown gene and (SAG0364_RS114055 or SAG0364_RS118035 or WP_000735510.1 or SAG0364_RS116260) and (SAG0364_RS114060 or SAG0364_RS118050).
- ATP [cytosol] + H2O [cytosol] + L-methionine-R-sulfoxide [extracellular space] -> ADP [cytosol] + H+ [cytosol] + L-methionine-R-sulfoxide [cytosol] + phosphate [cytosol]. L-methionine R-oxide transport via ABC system, encoded by (SAG0364_RS118050 or SAG0364_RS114060) and (SAG0364_RS114055 or SAG0364_RS116260 or WP_000735510.1 or SAG0364_RS118035) and unknown gene.
- ATP [cytosol] + H2O [cytosol] + L-methionine [extracellular space] -> ADP [cytosol] + H+ [cytosol] + L-methionine [cytosol] + phosphate [cytosol]. L-methionine transport via ABC system, encoded by 1154955.3.1011_23.peg or 1154955.3.1265_23.peg or 1154955.3.1267_25.peg or 1154955.3.355_23.peg or 1154955.3.460_28.peg or 1154955.3.461_27.peg or 1154955.3.462_26.peg or 1154955.3.830_25.peg.
- H+ [extracellular space] + Misonidazole Glucuronide [extracellular space] -> H+ [cytosol] + Misonidazole Glucuronide [cytosol]. Glucuronate transport in via proton symport Misonidazole Glucuronide, no gene assigned.
- Misonidazole [cytosol] -> Misonidazole [extracellular space]. beta-glucuronidase reaction product export Misonidazole, no gene assigned.
- Menaquinone 7 [extracellular space] -> Menaquinone 7 [cytosol]. Menaquinone secretion (menaquinone 7), no gene assigned.
- D-Mannitol [extracellular space] + Phosphoenolpyruvate [cytosol] -> D-Mannitol 1-phosphate [cytosol] + Pyruvate [cytosol]. mannitol transport via PEP:Pyr PTS, encoded by unknown genes and SAG0364_RS113830.
- ATP [cytosol] + H2O [cytosol] + Mn2+ [extracellular space] -> ADP [cytosol] + H+ [cytosol] + Mn2+ [cytosol] + phosphate [cytosol]. manganese transport via ABC system (EC 3.6.3.35), encoded by SAG0364_RS118520 and SAG0364_RS118515 and SAG0364_RS118525 and unknown gene.
- H+ [extracellular space] + Mn2+ [extracellular space] -> H+ [cytosol] + Mn2+ [cytosol]. manganese transport in via proton symport, encoded by SAG0364_RS112450 or SAG0364_RS114200.
- H+ [extracellular space] + Morphine 3-Glucuronide [extracellular space] -> H+ [cytosol] + Morphine 3-Glucuronide [cytosol]. Glucuronate transport in via proton symport Morphine 3-Glucuronide, no gene assigned.
- H+ [extracellular space] + Morphine 6-Glucuronide [extracellular space] -> H+ [cytosol] + Morphine 6-Glucuronide [cytosol]. Glucuronate transport in via proton symport Morphine 6-Glucuronide, no gene assigned.
- Morphine [cytosol] -> Morphine [extracellular space]. beta-glucuronidase reaction product export Morphine, no gene assigned.
- H+ [extracellular space] + Metronidazole Beta-D-Glucuronide [extracellular space] -> H+ [cytosol] + Metronidazole Beta-D-Glucuronide [cytosol]. Glucuronate transport in via proton symport Metronidazole Beta-D-Glucuronide, no gene assigned.
- Metronidazole [cytosol] -> Metronidazole [extracellular space]. beta-glucuronidase reaction product export Metronidazole, no gene assigned.
- ATP [cytosol] + H2O [cytosol] + Nicotinate [extracellular space] -> ADP [cytosol] + H+ [cytosol] + Nicotinate [cytosol] + phosphate [cytosol]. Nicotinic acid transport in via ABC transporter, encoded by 1154955.3.431.peg.
- H+ [extracellular space] + Sodium [cytosol] <-> H+ [cytosol] + Sodium [extracellular space]. Sodium Proton Antiporter (H:Na Is 1:1), encoded by (SAG0364_RS113100 or SAG0364_RS116235) or (unknown gene and (SAG0364_RS116235 or SAG0364_RS113100)).
- Ammonium [extracellular space] <-> Ammonium [cytosol]. Transport of Ammonium ion (EC 3.2.1.18), no gene assigned.
- H+ [extracellular space] + Nisoldipine (M5) Glucuronide [extracellular space] -> H+ [cytosol] + Nisoldipine (M5) Glucuronide [cytosol]. Glucuronate transport in via proton symport Nisoldipine (M5) Glucuronide, no gene assigned.
- Nisoldipine (M5) [cytosol] -> Nisoldipine (M5) [extracellular space]. beta-glucuronidase reaction product export Nisoldipine (M5), no gene assigned.
- H+ [extracellular space] + Norverapamil Glucuronide [extracellular space] -> H+ [cytosol] + Norverapamil Glucuronide [cytosol]. Glucuronate transport in via proton symport Norverapamil Glucuronide, no gene assigned.